One subsystem of 1309.331 (emmamglass/PATHGENN), a genome-scale metabolic model of Streptococcus mutans: 7 reactions and 8 genes.
The model file names no subsystems; reactions are grouped by the subsystem or pathway that their identifiers have in BiGG, VMH, KEGG or MetaCyc, so a group may be only a fragment of its pathway.
Identifiers like lpd:AYR62_15150 are KEGG genes, often of other species, which seem to stand in for this genome's matching genes.

1. Complex_II, EC 1.3.5.1
   Succinate + Q ⇌ Fumarate + QH2  (cytosol)
   Genes: lpd:AYR62_15150 or smut:SMUGS5_06285 or bcir:C2I06_14410 or lpx:ASU28_14005

2. Pyruvic Carboxylase, EC 6.4.1.1
   ATP + Pyruvate + H2CO3 → ADP + Phosphate + Oxaloacetate + H+  (cytosol)
   Genes: emt:CPZ25_016565

3. Citrate Synthase, EC 2.3.3.1, 2.3.3.16, 2.3.3.3
   H2O + Acetyl-CoA + Oxaloacetate → CoA + H+ + Citrate  (cytosol)
   Genes: smu:SMU_671

4. Aconitate Hydratase, EC 4.2.1.3, 4.2.1.4
   Citrate ⇌ H2O + cis-Aconitate  (cytosol)
   Genes: smut:SMUGS5_02955

5. Aconitate Hydratase, Cytoplasmic, Putative / Citrate Hydro-Lyase/Aconitase, Putative, EC 4.2.1.3
   cis-Aconitate + H2O ⇌ Isocitrate  (cytosol)
   Genes: smut:SMUGS5_02955

6. Isocitrate:Nadp+ Oxidoreductase, EC 1.1.1.42
   Isocitrate + NADP ⇌ NADPH + H+ + Oxalosuccinate  (cytosol)
   Genes: smc:SmuNN2025_1319

7. IDH (ambiguous), EC 1.1.1.42, 4.1.1.-
   Oxalosuccinate + H+ → CO2 + 2-Oxoglutarate  (cytosol)
   Genes: smc:SmuNN2025_1319

Genes: lpd:AYR62_15150, smut:SMUGS5_06285, bcir:C2I06_14410, lpx:ASU28_14005, smc:SmuNN2025_1319, smut:SMUGS5_02955, smu:SMU_671, emt:CPZ25_016565

Subsystem: Citrate cycle (TCA cycle)